L-Carnitine Degradation I (SMP0485744)

Organism: Escherichia coli O127:H6 str. E2348/69
Category: Metabolite Pathway / Metabolic
Propagated by homology from SMP0002051

Description:
L-Carnitine can stimulate anaerobic growth of E.coli when exogenous electron acceptors (i.e. nitrate, etc.) are absent. During anaerobic growth, E.coli can reduce L-carnitine to γ-butyrobetaine by CoA-linked intermediates when carbon and nitrogen are present in the system. Therefore, L-carnitine may act as external electron acceptor for anaerobic growth as well as generation of an osmoprotectant for cell.

References:
PMID 7815937, PMID 1630901, PMID 9278503, PMID 8188598